Cardiolipin Biosynthesis CL(10:0/i-18:0/21:0/a-25:0) (PW183801)

Organism: Homo sapiens
Category: Metabolic

Summary
Cardiolipin (CL) is an important component of the inner mitochondrial membrane where it constitutes about 20% of the total lipid composition. It is essential for the optimal function of numerous enzymes that are involved in mitochondrial energy metabolism (Wikipedia). Cardiolipin biosynthesis occurs mainly in the mitochondria, but there also exists an alternative synthesis route for CDP-diacylglycerol that takes place in the endoplasmic reticulum. This second route may supplement this pathway. All membrane-localized enzymes are coloured dark green in the image. First, dihydroxyacetone phosphate (or glycerone phosphate) from glycolysis is used by the cytosolic enzyme glycerol-3-phosphate dehydrogenase [NAD(+)] to synthesize sn-glycerol 3-phosphate. Second, the mitochondrial outer membrane enzyme glycerol-3-phosphate acyltransferase esterifies an acyl-group to the sn-1 position of sn-glycerol 3-phosphate to form 1-acyl-sn-glycerol 3-phosphate (lysophosphatidic acid or LPA). Third, the enzyme 1-acyl-sn-glycerol-3-phosphate acyltransferase converts LPA into phosphatidic acid (PA or 1,2-diacyl-sn-glycerol 3-phosphate) by esterifying an acyl-group to the sn-2 position of the glycerol backbone. PA is then transferred to the inner mitochondrial membrane to continue cardiolipin synthesis. Fourth, magnesium-dependent phosphatidate cytidylyltransferase catalyzes the conversion of PA into CDP-diacylglycerol. Fifth, CDP-diacylglycerol--glycerol-3-phosphate 3-phosphatidyltransferase synthesizes phosphatidylglycerophosphate (PGP). Sixth, phosphatidylglycerophosphatase and protein-tyrosine phosphatase dephosphorylates PGP to form phosphatidylglycerol (PG). Last, cardiolipin synthase catalyzes the synthesis of cardiolipin by transferring a phosphatidyl group from a second CDP-diacylglycerol to PG. It requires a divalent metal cation cofactor.

References
PMID 16678169, PMID 21173190, PMID 22409430, PMID 18238778